Butanoate metabolism in Streptococcus mutans 2VS1
Subsystem of AGORA2 Streptococcus mutans 2VS1, a genome-scale metabolic model of Streptococcus mutans 2VS1, version 2.01. It holds 5 reactions and 9 genes.

1. acetolactate decarboxylase (ACLDC), EC 4.1.1.5
   (S)-2-Acetolactate + H+ → (R)-Acetoin + CO2  (cytosol)
   Genes: budA or SMU41_RS06060

2. acetoin dehydrogenase complex (ACTNDH), EC 2.3.1.190
   (R)-Acetoin + CoA + NAD+ ⇌ Acetaldehyde + Acetyl-CoA + H+ + NADH  (cytosol)
   Genes: SMU41_RS00150 and SMU41_RS04250 and SMU41_RS07245 and SMU41_RS07250

3. R R butanediol dehydrogenase (BTDD_RR), EC 1.1.1.4
   R R 2 3 Butanediol + NAD+ ⇌ (R)-Acetoin + H+ + NADH  (cytosol)
   Genes: SMU41_RS01500

4. acyl-CoA dehydrogenase (butanoyl-CoA) (ACOAD1), EC 1.3.8.1
   crotonoyl-CoA(4-) + H+ + NADH ⇌ Butanoyl-CoA + NAD+  (cytosol)
   Genes: SMU41_RS02045

5. succinate-semialdehyde dehydrogenase (NAD), reversible (SSALxr), EC 1.2.1.16, 1.2.1.24
   H2O + NAD+ + Succinic semialdehyde ⇌ 2 H+ + NADH + Succinate  (cytosol)
   Genes: SMU41_RS08430

Genes: budA, SMU41_RS06060, SMU41_RS02045, SMU41_RS00150, SMU41_RS04250, SMU41_RS07245, SMU41_RS07250, SMU41_RS01500, SMU41_RS08430